# Degradation of aromatic compounds - Pseudomonas simiae PICF7
KEGG pathway pff01220
Organism: Pseudomonas simiae PICF7 (Prokaryotes > Bacteria > other Gammaproteobacteria > Pseudomonas)
The steps and any description are KEGG's general ones. This genome's genes are matched to them by orthology.
Only part of this genome's gene assignments is listed here.
Class: Pathway map

Catechol ortho-cleavage, catechol => 3-oxoadipate (module M00568, complete in this genome)
1. Catechol => cis,cis-Muconate. Reaction R00817.
2. cis,cis-Muconate <=> (S)-5-Oxo-2,5-dihydrofuran-2-acetate (R06989, EC 5.5.1.1). Catalysed by muconate cycloisomerase: PFLUOLIPICF712805.
3. (S)-5-Oxo-2,5-dihydrofuran-2-acetate <=> 2-Oxo-2,3-dihydrofuran-5-acetate (R06990, EC 5.3.3.4). Catalysed by muconolactone D-isomerase: PFLUOLIPICF712810.
4. 2-Oxo-2,3-dihydrofuran-5-acetate => 3-Oxoadipate. 2-Oxo-2,3-dihydrofuran-5-acetate + H2O <=> 3-Oxoadipate (R02991, EC 3.1.1.24). Catalysed by 3-oxoadipate enol-lactonase: PFLUOLIPICF716030.

Further reactions
  trans-Cinnamate => cis-3-(3-Carboxyethenyl)-3,5-cyclohexadiene-1,2-diol. trans-Cinnamate + Oxygen + NADH + H+ <=> cis-3-(3-Carboxyethenyl)-3,5-cyclohexadiene-1,2-diol + NAD+ (R06783, EC 1.14.12.19). Catalysed by 3-phenylpropionate/trans-cinnamate dioxygenase ferredoxin reductase component: PFLUOLIPICF726295.
  5-Carboxymethyl-2-hydroxymuconate <=> 5-Carboxy-2-oxohept-3-enedioate (R04379, EC 5.3.3.10). Catalysed by 5-carboxymethyl-2-hydroxymuconate isomerase: PFLUOLIPICF718495, PFLUOLIPICF724035.
  3-Methyl-cis,cis-hexadienedioate <=> 3-Methylmuconolactone (R09229, EC 5.5.1.1). Catalysed by muconate cycloisomerase: PFLUOLIPICF712805.
  3,4-Dihydroxybenzoate => 3-Carboxy-cis,cis-muconate. 3,4-Dihydroxybenzoate + Oxygen <=> 3-Carboxy-cis,cis-muconate (R01631, EC 1.13.11.3). Catalysed by protocatechuate 3,4-dioxygenase, alpha subunit: PFLUOLIPICF701470.
  3-Carboxy-cis,cis-muconate => 2-Carboxy-2,5-dihydro-5-oxofuran-2-acetate. 2-Carboxy-2,5-dihydro-5-oxofuran-2-acetate <=> 3-Carboxy-cis,cis-muconate (R03307, EC 5.5.1.2). Catalysed by 3-carboxy-cis,cis-muconate cycloisomerase: PFLUOLIPICF725760.
  2-Carboxy-2,5-dihydro-5-oxofuran-2-acetate => 2-Oxo-2,3-dihydrofuran-5-acetate. 2-Carboxy-2,5-dihydro-5-oxofuran-2-acetate <=> 2-Oxo-2,3-dihydrofuran-5-acetate + CO2 (R03470, EC 4.1.1.44). Catalysed by 4-carboxymuconolactone decarboxylase: PFLUOLIPICF701455, PFLUOLIPICF704015.
  Phenol => 4-Hydroxybenzoate. 4-Hydroxybenzoate <=> Phenol + CO2 (R01238, EC 4.1.1.61). Catalysed by flavin prenyltransferase: PFLUOLIPICF711680.
  Phenylpropanoate => cis-3-(Carboxy-ethyl)-3,5-cyclo-hexadiene-1,2-diol. Phenylpropanoate + Oxygen + NADH + H+ <=> cis-3-(Carboxy-ethyl)-3,5-cyclo-hexadiene-1,2-diol + NAD+ (R06782, EC 1.14.12.19). Catalysed by 3-phenylpropionate/trans-cinnamate dioxygenase ferredoxin reductase component: PFLUOLIPICF726295.

Modules complete in this genome
  Catechol ortho-cleavage, catechol => 3-oxoadipate (M00568)
